filtered-Reactions.tbl (DriesClose/Validation-PaRMMoSaHN): indole-3-acetate biosynthesis III (bacteria)
Organism: an organism or community that the file does not name
7 reactions and 1 gene.

1. Acetamide amidohydrolase (rxn00231_c0), EC 3.5.1.4
   H2O + Acetamide -> NH3 + Acetate  (cytosol)
   Genes: KDHFCO_00935

2. 2-phenylacetamide amidohydrolase (rxn01843_c0), EC 3.5.1.4
   H2O + H+ + 2-Phenylacetamide -> NH3 + PACT  (cytosol)
   Genes: KDHFCO_00935

3. Indole-3-acetamide amidohydrolase (rxn02222_c0), EC 3.5.1.4
   H2O + Indole-3-acetamide -> NH3 + Indoleacetate  (cytosol)
   Genes: KDHFCO_00935

4. 4-Guanidinobutanamide amidohydrolase (rxn02275_c0), EC 3.5.1.4
   H2O + 4-Guanidinobutanamide -> NH3 + 4-Guanidinobutanoate  (cytosol)
   Genes: KDHFCO_00935

5. AMID5 (rxn03839_c0), EC 3.5.1.4
   H2O + Acrylamide -> NH3 + Acrylate  (cytosol)
   Genes: KDHFCO_00935

6. Acylamide aminohydrolase (rxn03869_c0), EC 3.5.1.4
   H2O + Benzamide -> NH3 + Benzoate  (cytosol)
   Genes: KDHFCO_00935

7. Monocarboxylic acid amide amidohydrolase (rxn06522_c0), EC 3.5.1.4
   H2O + Monocarboxylic acid amide -> NH3 + Carboxylic acid  (cytosol)
   Genes: KDHFCO_00935